One subsystem of AGORA2 Escherichia coli KTE65, a genome-scale metabolic model of Escherichia coli KTE65, version 2.01: 38 reactions and 76 genes.

1. 6-phospho-beta-glucosidase, EC 3.2.1.86
   Water + Salicin 6-phosphate → 2-(Hydroxymethyl)phenol + D-Glucose 6-phosphate  (cytosol)
   Genes: A1U3_RS16795 or A1U3_RS09630 or WP_000110376.1 or WP_000078750.1 or WP_001350137.1 or A1U3_RS05080 or WP_000643257.1 or WP_000012592.1

2. alpha-D-Glucose 6-phosphate ketol-isomerase, EC 5.3.1.9
   D-Glucose 6-phosphate ⇌ beta-D-glucose 6-phosphate  (cytosol)
   Genes: WP_000789981.1 or A1U3_RS03460

3. beta-D-Glucose 6-phosphate ketol-isomerase, EC 5.3.1.9
   beta-D-glucose 6-phosphate ⇌ D-Fructose 6-phosphate  (cytosol)
   Genes: WP_000789981.1 or A1U3_RS03460

4. Phosphofructokinase, EC 2.7.1.11
   ATP + D-Fructose 6-phosphate → ADP + D-Fructose 1,6-bisphosphate + proton  (cytosol)
   Genes: 1182672.3.1706_23.peg or 1182672.3.4230_22.peg

5. Fructose-Bisphosphate Aldolase, EC 4.1.2.13
   D-Fructose 1,6-bisphosphate ⇌ Dihydroxyacetone phosphate + Glyceraldehyde 3-phosphate  (cytosol)
   Genes: 1182672.3.2171_4.peg or 1182672.3.3078_5.peg or 1182672.3.3756_5.peg

6. Triose-Phosphate Isomerase, EC 5.3.1.1
   Dihydroxyacetone phosphate ⇌ Glyceraldehyde 3-phosphate  (cytosol)
   Genes: 1182672.3.4233_45.peg

7. Glyceraldehyde-3-Phosphate Dehydrogenase, EC 1.2.1.12, 1.2.1.59
   Glyceraldehyde 3-phosphate + Nicotinamide adenine dinucleotide + hydrogenphosphate ⇌ 3-Phospho-D-glyceroyl phosphate + proton + Nicotinamide adenine dinucleotide - reduced  (cytosol)

8. Acylphosphatase, EC 3.6.1.7
   3-Phospho-D-glyceroyl phosphate + Water → 3-Phospho-D-glycerate + proton + hydrogenphosphate  (cytosol)
   Genes: A1U3_RS20170

9. Phosphoglycerate Kinase, EC 2.7.2.3
   3-Phospho-D-glycerate + ATP ⇌ 3-Phospho-D-glyceroyl phosphate + ADP  (cytosol)
   Genes: 1182672.3.3079_30.peg

10. Diphosphoglyceromutase, EC 5.4.2.4
   3-Phospho-D-glyceroyl phosphate ⇌ 2,3-bisphosphonato-D-glycerate(5-) + proton  (cytosol)
   Genes: A1U3_RS14070

11. Phosphoglycerate Mutase, EC 5.4.2.1, 5.4.2.11, 5.4.2.12
   D-Glycerate 2-phosphate ⇌ 3-Phospho-D-glycerate  (cytosol)
   Genes: 1182672.3.4886_33.peg or 1182672.3.566_33.peg

12. Fructose-Bisphosphatase, EC 3.1.3.11
   D-Fructose 1,6-bisphosphate + Water → D-Fructose 6-phosphate + hydrogenphosphate  (cytosol)
   Genes: 1182672.3.3088_10.peg or 1182672.3.4239_10.peg or 1182672.3.4661_8.peg

13. Glucose-6-Phosphate Isomerase, EC 5.3.1.9
   D-Glucose 6-phosphate ⇌ D-Fructose 6-phosphate  (cytosol)
   Genes: 1182672.3.4346_27.peg

14. phosphoglucomutase, EC 5.4.2.2
   beta D-Glucose 1-phosphate ⇌ beta-D-glucose 6-phosphate  (cytosol)
   Genes: (A1U3_RS17505 or WP_000775761.1) or (WP_000775761.1 or A1U3_RS17505)

15. Phosphoglucomutase, EC 5.4.2.2, 5.4.2.5, 5.4.2.8
   D-Glucose 1-phosphate ⇌ D-Glucose 6-phosphate  (cytosol)
   Genes: (A1U3_RS21500 or WP_001331977.1) or (A1U3_RS17505 or WP_000775761.1)

16. Salicin 6 phosphate glucohydrolase, EC 3.2.1.86
   Water + Salicin 6-phosphate → 2-(Hydroxymethyl)phenol + beta-D-glucose 6-phosphate  (cytosol)
   Genes: A1U3_RS10600 or (WP_000643257.1 or WP_000012592.1 or WP_001350137.1 or WP_000078750.1 or A1U3_RS05080 or A1U3_RS09630 or WP_000110376.1 or A1U3_RS16795) or (A1U3_RS09630 or WP_000110376.1 or A1U3_RS16795 or WP_000012592.1 or WP_000643257.1 or A1U3_RS05080 or WP_001350137.1 or WP_000078750.1)

17. Arbutin 6-phosphate glucohydrolase, EC 3.2.1.86
   Arbutin 6-phosphate + Water → D-Glucose 6-phosphate + Hydroquinone  (cytosol)
   Genes: WP_000110376.1 or A1U3_RS09630 or A1U3_RS16795 or A1U3_RS05080 or WP_001350137.1 or WP_000078750.1 or WP_000012592.1 or WP_000643257.1

18. Arbutin 6-phosphate glucohydrolase, EC 3.2.1.86
   Arbutin 6-phosphate + Water → beta-D-glucose 6-phosphate + Hydroquinone  (cytosol)
   Genes: A1U3_RS10600 or (WP_000078750.1 or WP_001350137.1 or A1U3_RS05080 or WP_000643257.1 or WP_000012592.1 or A1U3_RS16795 or WP_000110376.1 or A1U3_RS09630) or (A1U3_RS16795 or A1U3_RS09630 or WP_000110376.1 or A1U3_RS05080 or WP_000078750.1 or WP_001350137.1 or WP_000012592.1 or WP_000643257.1)

19. alpha-D-Hexose 1-phosphate 1,6-phosphomutase
   alpha-D-Hexose 1-phosphate ⇌ alpha-D-Hexose 6-phosphate  (cytosol)
   Genes: A1U3_RS17505 or WP_000775761.1

20. alcohol dehydrogenase (ethanol), EC 1.1.1.1, 1.1.1.71
   Ethanol + Nicotinamide adenine dinucleotide ⇌ Acetaldehyde + proton + Nicotinamide adenine dinucleotide - reduced  (cytosol)
   Genes: (A1U3_RS04250 or WP_000234743.1 or WP_000135343.1 or WP_001058819.1 or A1U3_RS23380 or A1U3_RS21560 or A1U3_RS05830 or WP_000061766.1 or WP_000737377.1 or A1U3_RS18675 or WP_000645197.1 or A1U3_RS01805 or A1U3_RS17000) or (WP_000061766.1 or WP_000737377.1 or A1U3_RS18675 or A1U3_RS01805 or WP_000645197.1 or A1U3_RS17000 or A1U3_RS21560 or A1U3_RS05830 or WP_000135343.1 or A1U3_RS23380 or WP_001058819.1 or A1U3_RS04250 or WP_000234743.1)

21. Aldehyde Dehydrogenase (Acetaldehyde, NAD), EC 1.2.1.3, 1.2.1.5
   Acetaldehyde + Water + Nicotinamide adenine dinucleotide → Acetate + 2 proton + Nicotinamide adenine dinucleotide - reduced  (cytosol)
   Genes: WP_000997839.1 or WP_000183978.1 or WP_001075686.1 or WP_000115979.1 or WP_000153502.1

22. Acetyl Coenzyme A Synthetase, EC 6.2.1.1
   Acetate + ATP + Coenzyme A → Acetyl-CoA + AMP + Diphosphate  (cytosol)
   Genes: A1U3_RS03165 or WP_000078225.1

23. pyruvate dehydrogenase (dihydrolipoamide) reversible, EC 2.3.1.12
   S-Acetyldihydrolipoamide + Coenzyme A ⇌ Acetyl-CoA + dihydrolipoamide  (cytosol)
   Genes: A1U3_RS00430

24. pyruvate dehydrogenase (dihydrolipoamide dehydrogenase), EC 1.8.1.4
   dihydrolipoamide + Nicotinamide adenine dinucleotide → proton + lipoamide + Nicotinamide adenine dinucleotide - reduced  (cytosol)
   Genes: A1U3_RS00425 or A1U3_RS03280 or A1U3_RS00425 or A1U3_RS23520

25. aldehyde dehydrogenase D glyceraldehyde NAD
   D-Glyceraldehyde + Water + Nicotinamide adenine dinucleotide → D-glycerate + 2 proton + Nicotinamide adenine dinucleotide - reduced  (cytosol)
   Genes: WP_000115979.1 or WP_000153502.1 or WP_000183978.1 or WP_001075686.1 or WP_000997839.1

26. 6-phospho-beta-glucosidase, EC 3.2.1.86
   6-Phospho-beta-D-glucosyl-(1,4)-D-glucose + Water → D-Glucose 6-phosphate + D-glucose  (cytosol)
   Genes: (WP_000110376.1 or A1U3_RS09630 or A1U3_RS16795 or A1U3_RS05080 or WP_001350137.1 or WP_000078750.1 or WP_000012592.1 or WP_000643257.1) or (A1U3_RS16795 or A1U3_RS09630 or WP_000110376.1 or WP_000012592.1 or WP_000643257.1 or A1U3_RS05080 or WP_000078750.1 or WP_001350137.1)

27. aldose 1-epimerase (glucose), reversible, EC 5.1.3.3
   beta D-glucose ⇌ D-glucose  (cytosol)
   Genes: (A1U3_RS04235 or A1U3_RS21255) or A1U3_RS21240

28. Hexokinase (D-Glucose:ATP), EC 2.7.1.1, 2.7.1.2
   ATP + D-glucose → ADP + D-Glucose 6-phosphate + proton  (cytosol)
   Genes: A1U3_RS12210 or WP_000170355.1

29. Enolase, EC 4.2.1.11
   D-Glycerate 2-phosphate ⇌ Water + Phosphoenolpyruvate  (cytosol)
   Genes: 1182672.3.1315_3.peg or 1182672.3.2918_3.peg

30. Pyruvate Kinase, EC 2.7.1.40
   ADP + proton + Phosphoenolpyruvate → ATP + Pyruvate  (cytosol)
   Genes: 1182672.3.1656_36.peg or 1182672.3.1840_36.peg

31. L-Lactate Dehydrogenase, EC 1.1.1.27
   L-lactate + Nicotinamide adenine dinucleotide ⇌ proton + Nicotinamide adenine dinucleotide - reduced + Pyruvate  (cytosol)
   Genes: A1U3_RS05760 or A1U3_RS05760

32. phosphoenolpyruvate synthase, EC 2.7.9.2
   ATP + Water + Pyruvate → AMP + 2 proton + Phosphoenolpyruvate + hydrogenphosphate  (cytosol)
   Genes: WP_000069409.1 or A1U3_RS16105

33. fructose-1-phosphate kinase, EC 2.7.1.56
   ATP + D-Fructose 1-phosphate → ADP + D-Fructose 1,6-bisphosphate + proton  (cytosol)
   Genes: ((A1U3_RS13480 or WP_000091263.1) and unknown gene) or (WP_000053414.1 or A1U3_RS21250)

34. Glucose-1-phosphatase, irreversible
   D-Glucose 1-phosphate + Water → D-glucose + hydrogenphosphate  (cytosol)
   Genes: A1U3_RS20045

35. glucose-1-phosphate adenylyltransferase, EC 2.7.7.27
   ATP + D-Glucose 1-phosphate + proton → ADP alpha-D-glucoside(2-) + Diphosphate  (cytosol)
   Genes: unknown gene and (A1U3_RS06640 or WP_000253971.1)

36. ATPD-glucose 6-phosphotransferase, EC 2.7.1.1
   ATP + beta D-glucose → ADP + beta-D-glucose 6-phosphate + proton  (cytosol)
   Genes: A1U3_RS12210 or WP_000170355.1

37. 3-Phospho-D-erythronate hydro-lyase
   3-Phospho-D-erythronate ⇌ Water + Phosphoenol-4-deoxy-3-tetrulosonate  (cytosol)
   Genes: A1U3_RS13015 or WP_001255587.1

38. Phosphofructokinase, EC 2.7.1.11
   ATP + D-Tagatose 6-phosphate → ADP + proton + D-Tagatose 1,6-biphosphate  (cytosol)
   Genes: (unknown gene and (WP_000091263.1 or A1U3_RS13480)) or A1U3_RS04065 or (WP_000053414.1 or A1U3_RS21250)

Subsystem: Glycolysis/gluconeogenesis